Cardiolipin Biosynthesis CL(22:5(4Z,7Z,10Z,13Z,16Z)/14:0/16:0/16:0) (SMP0308283)

Organism: Mus musculus
Category: Metabolite Pathway / Metabolic

Description
Cardiolipin (CL) is an important component of the inner mitochondrial membrane where it constitutes about 20% of the total lipid composition. It is essential for the optimal function of numerous enzymes that are involved in mitochondrial energy metabolism (Wikipedia). Cardiolipin biosynthesis occurs mainly in the mitochondria, but there also exists an alternative synthesis route for CDP-diacylglycerol that takes place in the endoplasmic reticulum. This second route may supplement this pathway. All membrane-localized enzymes are coloured dark green in the image. First, dihydroxyacetone phosphate (or glycerone phosphate) from glycolysis is used by the cytosolic enzyme glycerol-3-phosphate dehydrogenase [NAD(+)] to synthesize sn-glycerol 3-phosphate. Second, the mitochondrial outer membrane enzyme glycerol-3-phosphate acyltransferase esterifies an acyl-group to the sn-1 position of sn-glycerol 3-phosphate to form 1-acyl-sn-glycerol 3-phosphate (lysophosphatidic acid or LPA). Third, the enzyme 1-acyl-sn-glycerol-3-phosphate acyltransferase converts LPA into phosphatidic acid (PA or 1,2-diacyl-sn-glycerol 3-phosphate) by esterifying an acyl-group to the sn-2 position of the glycerol backbone. PA is then transferred to the inner mitochondrial membrane to continue cardiolipin synthesis. Fourth, magnesium-dependent phosphatidate cytidylyltransferase catalyzes the conversion of PA into CDP-diacylglycerol. Fifth, CDP-diacylglycerol--glycerol-3-phosphate 3-phosphatidyltransferase synthesizes phosphatidylglycerophosphate (PGP). Sixth, phosphatidylglycerophosphatase and protein-tyrosine phosphatase dephosphorylates PGP to form phosphatidylglycerol (PG). Last, cardiolipin synthase catalyzes the synthesis of cardiolipin by transferring a phosphatidyl group from a second CDP-diacylglycerol to PG. It requires a divalent metal cation cofactor.

Proteins
Glycerol-3-phosphate dehydrogenase [NAD(+)], cytoplasmic (Gpd1, P13707); Glycerol-3-phosphate dehydrogenase [NAD(+)], cytoplasmic (Gpd1, Q5DTS5); 1-Acyl-sn-glycerol-3-phosphate acyltransferase epsilon (Agpat5, Q9D1E8); 1-acyl-sn-glycerol-3-phosphate acyltransferase epsilon (Agpat5, Q8CGN6); Phosphatidate cytidylyltransferase 2 (Cds2, Q99L43); Phosphatidate cytidylyltransferase 2 (Cds2, Q6NSU1); CDP-diacylglycerol--glycerol-3-phosphate 3-phosphatidyltransferase, mitochondrial (Pgs1, Q8BHF7); CDP-diacylglycerol--glycerol-3-phosphate 3-phosphatidyltransferase, mitochondrial (Pgs1, Q8R4R7); Phosphatidylglycerophosphatase and protein-tyrosine phosphatase 1 (Ptpmt1, Q66GT5); Phosphatidylglycerophosphatase and protein-tyrosine phosphatase 1 (Ptpmt1, Q9D622); Glycerol-3-phosphate acyltransferase; Cardiolipin synthase

Genes in the diagram
Gpam, Crls1

Metabolites
CDP-DG(16:0/16:0); Coenzyme A; Cytidine monophosphate; Cytidine triphosphate; Dihydroxyacetone phosphate; Glycerol 3-phosphate; Hydrogen Ion; LysoPA(22:5(4Z,7Z,10Z,13Z,16Z)/0:0); NAD; NADH; Osbondoyl-CoA; PA(22:5(4Z,7Z,10Z,13Z,16Z)/14:0); PG(16:0/16:0); Phosphate; Pyrophosphate; Tetradecanoyl-CoA ; Water

Reactions among these elements
1. Dihydroxyacetone phosphate + NADH => Glycerol 3-phosphate + NAD; catalyst: Glycerol-3-phosphate dehydrogenase [NAD(+)], cytoplasmic (Gpd1)
2. Osbondoyl-CoA + Glycerol 3-phosphate => Coenzyme A + LysoPA(22:5(4Z,7Z,10Z,13Z,16Z)/0:0); catalyst: Glycerol-3-phosphate acyltransferase (Gpam)

References
PMID 3027100, PMID 3755721, PMID 3015943, PMID 1721057, PMID 16682971, PMID 16141072